One subsystem of ecModel_batch (SysBioChalmers/EnzymeConstrained_humanModels), a genome-scale metabolic model of Homo sapiens: 277 reactions and 71 genes (part 1 of 2).

reaction | equation | compartment | EC | gene rule | PMID
(arm) | ATP + glycerol → pmet_HMR_0448 | mitochondria | - | GK5 or GK | -
(No1) | pmet_HMR_0448 [mitochondria] + 1.6633e-07 prot_Q6ZS86 [extracellular] → ADP [mitochondria] + H+ [mitochondria] + sn-glycerol-3-phosphate [mitochondria] | several | - | GK5 | -
(arm) | sn-glycerol-3-phosphate + acyl-CoA pool → pmet_HMR_0579 | mitochondria | - | GPAM or GPAT3 or GPAT4 | -
(No1) | 0.0030259 prot_Q9HCL2 [extracellular] + pmet_HMR_0579 [mitochondria] → CoA [mitochondria] + 1-acylglycerol-3P pool [mitochondria] | several | - | GPAM | -
(arm) | 1-acylglycerol-3P pool + acyl-CoA pool → pmet_HMR_0580 | mitochondria | - | ABHD5 or AGPAT4 or MBOAT2 or AGPAT5 or AGPAT3 or AGPAT2 or MBOAT1 or LCLAT1 or AGPAT1 | -
(No1) | 1.4172e-07 prot_Q8WTS1 [extracellular] + pmet_HMR_0580 [mitochondria] → CoA [mitochondria] + phosphatidate-CL pool [mitochondria] | several | - | ABHD5 | -
(arm) | CTP + H+ + phosphatidate-CL pool → pmet_HMR_0581 | mitochondria | - | CDS2 or CDS1 | -
(No1) | pmet_HMR_0581 [mitochondria] + 3.1141e-05 prot_O95674 [extracellular] → CDP-diacylglycerol-CL pool [mitochondria] + PPi [mitochondria] | several | - | CDS2 | -
(No1) | CDP-diacylglycerol-CL pool [mitochondria] + sn-glycerol-3-phosphate [mitochondria] + 2.3148e-05 prot_Q32NB8 [extracellular] → CMP [mitochondria] + H+ [mitochondria] + PGP-CL pool [mitochondria] | several | - | PGS1 | -
HMR_0584 | H2O + PGP-CL pool → PG-CL pool + Pi | mitochondria | 3.1.3.27 | - | -
(No1) | CDP-diacylglycerol-CL pool [mitochondria] + PG-CL pool [mitochondria] + 67.7507 prot_Q9UJA2 [extracellular] → CL pool [mitochondria] + CMP [mitochondria] + H+ [mitochondria] | several | - | CRLS1 | -
(No2) | pmet_HMR_0581 [mitochondria] + 3.1141e-05 prot_Q92903 [extracellular] → CDP-diacylglycerol-CL pool [mitochondria] + PPi [mitochondria] | several | - | CDS1 | -
(No2) | 1.4172e-07 prot_Q9NRZ5 [extracellular] + pmet_HMR_0580 [mitochondria] → CoA [mitochondria] + phosphatidate-CL pool [mitochondria] | several | - | AGPAT4 | -
(No3) | 1.4172e-07 prot_Q6ZWT7 [extracellular] + pmet_HMR_0580 [mitochondria] → CoA [mitochondria] + phosphatidate-CL pool [mitochondria] | several | - | MBOAT2 | -
(No4) | 1.4172e-07 prot_Q9NUQ2 [extracellular] + pmet_HMR_0580 [mitochondria] → CoA [mitochondria] + phosphatidate-CL pool [mitochondria] | several | - | AGPAT5 | -
(No5) | 1.4172e-07 prot_Q9NRZ7 [extracellular] + pmet_HMR_0580 [mitochondria] → CoA [mitochondria] + phosphatidate-CL pool [mitochondria] | several | - | AGPAT3 | -
(No6) | 1.4172e-07 prot_O15120 [extracellular] + pmet_HMR_0580 [mitochondria] → CoA [mitochondria] + phosphatidate-CL pool [mitochondria] | several | - | AGPAT2 | -
(No7) | 1.4172e-07 prot_Q6ZNC8 [extracellular] + pmet_HMR_0580 [mitochondria] → CoA [mitochondria] + phosphatidate-CL pool [mitochondria] | several | - | MBOAT1 | -
(No8) | 1.4172e-07 prot_Q6UWP7 [extracellular] + pmet_HMR_0580 [mitochondria] → CoA [mitochondria] + phosphatidate-CL pool [mitochondria] | several | - | LCLAT1 | -
(No9) | 1.4172e-07 prot_Q99943 [extracellular] + pmet_HMR_0580 [mitochondria] → CoA [mitochondria] + phosphatidate-CL pool [mitochondria] | several | - | AGPAT1 | -
(No2) | 0.0030259 prot_Q53EU6 [extracellular] + pmet_HMR_0579 [mitochondria] → CoA [mitochondria] + 1-acylglycerol-3P pool [mitochondria] | several | - | GPAT3 | -
(No3) | 0.0030259 prot_Q86UL3 [extracellular] + pmet_HMR_0579 [mitochondria] → CoA [mitochondria] + 1-acylglycerol-3P pool [mitochondria] | several | - | GPAT4 | -
(No2) | pmet_HMR_0448 [mitochondria] + 1.6633e-07 prot_P32189 [extracellular] → ADP [mitochondria] + H+ [mitochondria] + sn-glycerol-3-phosphate [mitochondria] | several | - | GK | -
(arm) | ATP + glycerol → pmet_HMR_0450 | cytosol | - | GK5 or GK | -
(No1) | 1.6633e-07 prot_Q6ZS86 [extracellular] + pmet_HMR_0450 [cytosol] → ADP [cytosol] + H+ [cytosol] + sn-glycerol-3-phosphate [cytosol] | several | - | GK5 | -
(No1) | sn-glycerol-3-phosphate [cytosol] + ubiquinone [mitochondria] + 8.3417e-06 prot_P43304 [extracellular] → DHAP [cytosol] + ubiquinol [mitochondria] | several | - | GPD2 | -
(No1) | DHAP [cytosol] + H+ [cytosol] + NADH [cytosol] + 1.1574e-06 prot_Q8N335 [extracellular] → NAD+ [cytosol] + sn-glycerol-3-phosphate [cytosol] | several | - | GPD1L | -
(No1) | FAD [cytosol] + sn-glycerol-3-phosphate [cytosol] + 8.3417e-06 prot_P43304 [extracellular] → DHAP [cytosol] + FADH2 [cytosol] | several | - | GPD2 | -
Phosphatidyl-CMP: Glycerophosphate Phosphatidyltransferase (No1) | sn-glycerol-3-phosphate [cytosol] + CDP-diacylglycerol-CL pool [cytosol] + 2.3148e-05 prot_Q32NB8 [extracellular] → CMP [cytosol] + H+ [cytosol] + PGP-CL pool [cytosol] | several | - | PGS1 | -
Phosphatidylglycerol Phosphate Phosphatase (Homo Sapiens) (No1) | H2O [cytosol] + PGP-CL pool [cytosol] + 1.0767e-06 prot_Q8WUK0 [extracellular] → Pi [cytosol] + PG-CL pool [cytosol] | several | - | PTPMT1 | -
Cardiolipin Synthase (Homo Sapiens) (No1) | PG-CL pool [cytosol] + CDP-diacylglycerol-CL pool [cytosol] + 67.7507 prot_Q9UJA2 [extracellular] → CL pool [cytosol] + CMP [cytosol] + H+ [cytosol] | several | - | CRLS1 | -
(No2) | 1.6633e-07 prot_P32189 [extracellular] + pmet_HMR_0450 [cytosol] → ADP [cytosol] + H+ [cytosol] + sn-glycerol-3-phosphate [cytosol] | several | - | GK | -
(No1) | DHAP [peroxisome] + H+ [peroxisome] + NADH [peroxisome] + 1.1574e-06 prot_Q8N335 [extracellular] → NAD+ [peroxisome] + sn-glycerol-3-phosphate [peroxisome] | several | - | GPD1L | -
(arm) | 1-acylglycerol-3P-bile-PC pool + acyl-CoA-bile-PC pool → pmet_HMR_0594 | cytosol | - | ABHD5 or AGPAT4 or MBOAT2 or AGPAT5 or AGPAT3 or AGPAT2 or MBOAT1 or LCLAT1 or AGPAT1 | -
(No1) | 1.4172e-07 prot_Q8WTS1 [extracellular] + pmet_HMR_0594 [cytosol] → CoA [cytosol] + phosphatidate-bile-PC pool [cytosol] | several | - | ABHD5 | -
(arm) | H2O + phosphatidate-bile-PC pool → pmet_HMR_0602 | cytosol | - | PLPP1 or LPIN2 or PLPPR2 or LPIN3 or LPIN1 or PLPP5 or PLPP4 | -
(No1) | 7.8468e-07 prot_O14494 [extracellular] + pmet_HMR_0602 [cytosol] → 1,2-diacylglycerol-bile-PC pool [cytosol] + Pi [cytosol] | several | - | PLPP1 | -
(arm) | 1,2-diacylglycerol-bile-PC pool + CDP-choline → pmet_HMR_0468 | cytosol | - | CHPT1 or CEPT1 | -
(No1) | pmet_HMR_0468 [cytosol] + 0.99562 prot_Q8WUD6 [extracellular] → bile-PC pool [cytosol] + CMP [cytosol] + H+ [cytosol] | several | - | CHPT1 | -
(No2) | pmet_HMR_0468 [cytosol] + 0.0046975 prot_Q9Y6K0 [extracellular] → bile-PC pool [cytosol] + CMP [cytosol] + H+ [cytosol] | several | - | CEPT1 | -
(No2) | 7.8468e-07 prot_Q92539 [extracellular] + pmet_HMR_0602 [cytosol] → 1,2-diacylglycerol-bile-PC pool [cytosol] + Pi [cytosol] | several | - | LPIN2 | -
(No3) | 7.8468e-07 prot_Q96GM1 [extracellular] + pmet_HMR_0602 [cytosol] → 1,2-diacylglycerol-bile-PC pool [cytosol] + Pi [cytosol] | several | - | PLPPR2 | -
(No4) | 7.8468e-07 prot_Q9BQK8 [extracellular] + pmet_HMR_0602 [cytosol] → 1,2-diacylglycerol-bile-PC pool [cytosol] + Pi [cytosol] | several | - | LPIN3 | -
(No5) | 7.8468e-07 prot_Q14693 [extracellular] + pmet_HMR_0602 [cytosol] → 1,2-diacylglycerol-bile-PC pool [cytosol] + Pi [cytosol] | several | - | LPIN1 | -
(No6) | 7.8468e-07 prot_Q8NEB5 [extracellular] + pmet_HMR_0602 [cytosol] → 1,2-diacylglycerol-bile-PC pool [cytosol] + Pi [cytosol] | several | - | PLPP5 | -
(No7) | 7.8468e-07 prot_Q5VZY2 [extracellular] + pmet_HMR_0602 [cytosol] → 1,2-diacylglycerol-bile-PC pool [cytosol] + Pi [cytosol] | several | - | PLPP4 | -
(No2) | 1.4172e-07 prot_Q9NRZ5 [extracellular] + pmet_HMR_0594 [cytosol] → CoA [cytosol] + phosphatidate-bile-PC pool [cytosol] | several | - | AGPAT4 | -
(No3) | 1.4172e-07 prot_Q6ZWT7 [extracellular] + pmet_HMR_0594 [cytosol] → CoA [cytosol] + phosphatidate-bile-PC pool [cytosol] | several | - | MBOAT2 | -
(No4) | 1.4172e-07 prot_Q9NUQ2 [extracellular] + pmet_HMR_0594 [cytosol] → CoA [cytosol] + phosphatidate-bile-PC pool [cytosol] | several | - | AGPAT5 | -
(No5) | 1.4172e-07 prot_Q9NRZ7 [extracellular] + pmet_HMR_0594 [cytosol] → CoA [cytosol] + phosphatidate-bile-PC pool [cytosol] | several | - | AGPAT3 | -
(No6) | 1.4172e-07 prot_O15120 [extracellular] + pmet_HMR_0594 [cytosol] → CoA [cytosol] + phosphatidate-bile-PC pool [cytosol] | several | - | AGPAT2 | -
(No7) | 1.4172e-07 prot_Q6ZNC8 [extracellular] + pmet_HMR_0594 [cytosol] → CoA [cytosol] + phosphatidate-bile-PC pool [cytosol] | several | - | MBOAT1 | -
(No8) | 1.4172e-07 prot_Q6UWP7 [extracellular] + pmet_HMR_0594 [cytosol] → CoA [cytosol] + phosphatidate-bile-PC pool [cytosol] | several | - | LCLAT1 | -
(No9) | 1.4172e-07 prot_Q99943 [extracellular] + pmet_HMR_0594 [cytosol] → CoA [cytosol] + phosphatidate-bile-PC pool [cytosol] | several | - | AGPAT1 | -
(No1) | CDP-diacylglycerol-LD-PI pool [endoplasmic reticulum] + inositol [endoplasmic reticulum] + 2.0425e-05 prot_O14735 [extracellular] → CMP [endoplasmic reticulum] + H+ [endoplasmic reticulum] + PI pool [endoplasmic reticulum] | several | - | CDIPT | -
(No1) | acylglycerone-phosphate [peroxisome] + Hydroxy Alkyl Chain [peroxisome] + 2.8935e-08 prot_O00116 [extracellular] → alkyl-glycerone-3-phosphate [peroxisome] + H+ [peroxisome] + fatty acid pool [peroxisome] | several | - | AGPS | -
(No1) | ATP + glycerone + 6.0518e-05 prot_Q3LXA3 → ADP + DHAP + H+ | extracellular | - | TKFC | -
(arm) | H2O + PC-LD pool → pmet_HMR_8523 | Golgi apparatus | - | PLD1 or PLD3 or PLD2 | -
(No1) | 0.00029869 prot_Q13393 [extracellular] + pmet_HMR_8523 [Golgi apparatus] → choline [Golgi apparatus] + H+ [Golgi apparatus] + phosphatidate-LD-PC pool [Golgi apparatus] | several | - | PLD1 | -
(No2) | 0.00029869 prot_Q8IV08 [extracellular] + pmet_HMR_8523 [Golgi apparatus] → choline [Golgi apparatus] + H+ [Golgi apparatus] + phosphatidate-LD-PC pool [Golgi apparatus] | several | - | PLD3 | -
(No3) | 0.00029869 prot_O14939 [extracellular] + pmet_HMR_8523 [Golgi apparatus] → choline [Golgi apparatus] + H+ [Golgi apparatus] + phosphatidate-LD-PC pool [Golgi apparatus] | several | - | PLD2 | -
Phosphatidate Cytidylyltransferase (arm) | CTP + H+ + phosphatidate-LD-PI pool → pmet_CDSm | mitochondria | - | CDS2 or CDS1 | -
Phosphatidate Cytidylyltransferase (No1) | 3.1141e-05 prot_O95674 [extracellular] + pmet_CDSm [mitochondria] → PPi [mitochondria] + CDP-diacylglycerol-LD-PI pool [mitochondria] | several | - | CDS2 | -
Phosphatidate Cytidylyltransferase (No2) | 3.1141e-05 prot_Q92903 [extracellular] + pmet_CDSm [mitochondria] → PPi [mitochondria] + CDP-diacylglycerol-LD-PI pool [mitochondria] | several | - | CDS1 | -
Phosphatidylethanolamine N-Methyltransferase (No1) | PE-LD pool [endoplasmic reticulum] + 3 SAM [endoplasmic reticulum] + 9.7012e-06 prot_Q9UBM1 [extracellular] → 3 H+ [endoplasmic reticulum] + PC-LD pool [endoplasmic reticulum] + 3 SAH [endoplasmic reticulum] | several | - | PEMT | -
(arm) | H2O + PC-LD pool → pmet_HMR_8525 | endoplasmic reticulum | - | PLD1 or PLD3 or PLD2 | -
(No1) | 0.00029869 prot_Q13393 [extracellular] + pmet_HMR_8525 [endoplasmic reticulum] → choline [endoplasmic reticulum] + H+ [endoplasmic reticulum] + phosphatidate-LD-PC pool [endoplasmic reticulum] | several | - | PLD1 | -
(No2) | 0.00029869 prot_Q8IV08 [extracellular] + pmet_HMR_8525 [endoplasmic reticulum] → choline [endoplasmic reticulum] + H+ [endoplasmic reticulum] + phosphatidate-LD-PC pool [endoplasmic reticulum] | several | - | PLD3 | -
(No3) | 0.00029869 prot_O14939 [extracellular] + pmet_HMR_8525 [endoplasmic reticulum] → choline [endoplasmic reticulum] + H+ [endoplasmic reticulum] + phosphatidate-LD-PC pool [endoplasmic reticulum] | several | - | PLD2 | -
Phosphatidylserine Decarboxylase (No1) | H+ [mitochondria] + PS-LD pool [mitochondria] + 0.0052083 prot_Q9UG56 [extracellular] → CO2 [mitochondria] + PE-LD pool [mitochondria] | several | - | PISD | -
Phosphatidylethanolamine N-Methyltransferase (No1) | PE-LD pool [mitochondria] + 3 SAM [mitochondria] + 9.7012e-06 prot_Q9UBM1 [extracellular] → 3 H+ [mitochondria] + 3 SAH [mitochondria] + PC-LD pool [mitochondria] | several | - | PEMT | -
Choline Phosphatase (No1) | H2O [mitochondria] + PC-LD pool [mitochondria] + 0.00029869 prot_Q13393 [extracellular] → choline [mitochondria] + H+ [mitochondria] + phosphatidate-LD-PC pool [mitochondria] | several | - | PLD1 | -
Alcohol Dehydrogenase (NADP+) (No1) | alkyl-glycerone-3-phosphate [cytosol] + H+ [cytosol] + NADPH [cytosol] + 4.2735e-05 prot_P14550 [extracellular] → NADP+ [cytosol] + 1-Alkyl-Sn-Glycerol 3-Phosphate [cytosol] | several | - | AKR1A1 | -
HMR_7597 | alkyl-glycerone-3-phosphate + 2 H+ + NADPH + fatty acid pool → 2-acyl-1-alkyl-sn-glycero-3-phosphate + H2O + NADP+ | cytosol | - | - | -
(arm) | 1-acylglycerol-3P pool + acyl-CoA pool → pmet_HMR_0589 | cytosol | - | ABHD5 or AGPAT4 or MBOAT2 or AGPAT5 or AGPAT3 or AGPAT2 or MBOAT1 or LCLAT1 or AGPAT1 | -
(No1) | 1.4172e-07 prot_Q8WTS1 [extracellular] + pmet_HMR_0589 [cytosol] → CoA [cytosol] + phosphatidate-LD-PC pool [cytosol] | several | - | ABHD5 | -
(arm) | H2O + phosphatidate-LD-PC pool → pmet_HMR_0597 | cytosol | - | PLPP1 or LPIN2 or PLPPR2 or LPIN3 or LPIN1 or PLPP5 or PLPP4 | -
(No1) | 7.8468e-07 prot_O14494 [extracellular] + pmet_HMR_0597 [cytosol] → 1,2-diacylglycerol-LD-PC pool [cytosol] + Pi [cytosol] | several | - | PLPP1 | -
(arm) | 1,2-diacylglycerol-LD-PC pool + CDP-choline → pmet_HMR_0625 | cytosol | - | CHPT1 or CEPT1 | -
(No1) | 0.99562 prot_Q8WUD6 [extracellular] + pmet_HMR_0625 [cytosol] → CMP [cytosol] + H+ [cytosol] + PC-LD pool [cytosol] | several | - | CHPT1 | -
(No1) | PC-LD pool [cytosol] + serine [cytosol] + 0.00033333 prot_P48651 [extracellular] → choline [cytosol] + PS-LD pool [cytosol] | several | - | PTDSS1 | -
(arm) | ATP + choline → pmet_HMR_0636 | cytosol | - | CHKB or CHKA | -
(No1) | pmet_HMR_0636 [cytosol] + 3.6155e-06 prot_Q9Y259 [extracellular] → ADP [cytosol] + H+ [cytosol] + phosphocholine [cytosol] | several | - | CHKB | -
(No1) | CTP [cytosol] + H+ [cytosol] + phosphocholine [cytosol] + 8.3417e-06 prot_P49585 [extracellular] → CDP-choline [cytosol] + PPi [cytosol] | several | - | PCYT1A | -
(No2) | pmet_HMR_0636 [cytosol] + 3.6155e-06 prot_P35790 [extracellular] → ADP [cytosol] + H+ [cytosol] + phosphocholine [cytosol] | several | - | CHKA | -
(No1) | H+ [cytosol] + PS-LD pool [cytosol] + 0.0052083 prot_Q9UG56 [extracellular] → CO2 [cytosol] + PE-LD pool [cytosol] | several | - | PISD | -
(No1) | PE-LD pool [cytosol] + serine [cytosol] + 0.00033333 prot_Q9BVG9 [extracellular] → ethanolamine [cytosol] + PS-LD pool [cytosol] | several | - | PTDSS2 | -
(arm) | ATP + ethanolamine → pmet_HMR_0648 | cytosol | - | CHKB or CHKA or ETNK1 | -
(No1) | 5.1071e-06 prot_Q9Y259 [extracellular] + pmet_HMR_0648 [cytosol] → ADP [cytosol] + ethanolamine-phosphate [cytosol] + H+ [cytosol] | several | - | CHKB | -
(No1) | CTP [cytosol] + ethanolamine-phosphate [cytosol] + H+ [cytosol] + 0.0011111 prot_Q99447 [extracellular] → CDP-ethanolamine [cytosol] + PPi [cytosol] | several | - | PCYT2 | -
(arm) | 1,2-diacylglycerol-LD-PE pool + CDP-ethanolamine → pmet_HMR_0614 | cytosol | - | CEPT1 or SELENOI | -
(No1) | 0.0046975 prot_Q9Y6K0 [extracellular] + pmet_HMR_0614 [cytosol] → CMP [cytosol] + H+ [cytosol] + PE-LD pool [cytosol] | several | - | CEPT1 | -
(arm) | H2O + PE-LD pool → pmet_HMR_0642 | cytosol | - | PLD1 or PLD3 or PLD2 | -
(No1) | 0.00029869 prot_Q13393 [extracellular] + pmet_HMR_0642 [cytosol] → ethanolamine [cytosol] + H+ [cytosol] + phosphatidate-LD-PE pool [cytosol] | several | - | PLD1 | -
(arm) | H2O + phosphatidate-LD-PE pool → pmet_HMR_0598 | cytosol | - | PLPP1 or LPIN2 or PLPPR2 or LPIN3 or LPIN1 or PLPP5 or PLPP4 | -
(No1) | 7.8468e-07 prot_O14494 [extracellular] + pmet_HMR_0598 [cytosol] → 1,2-diacylglycerol-LD-PE pool [cytosol] + Pi [cytosol] | several | - | PLPP1 | -
(No2) | 7.8468e-07 prot_Q92539 [extracellular] + pmet_HMR_0598 [cytosol] → 1,2-diacylglycerol-LD-PE pool [cytosol] + Pi [cytosol] | several | - | LPIN2 | -
(No3) | 7.8468e-07 prot_Q96GM1 [extracellular] + pmet_HMR_0598 [cytosol] → 1,2-diacylglycerol-LD-PE pool [cytosol] + Pi [cytosol] | several | - | PLPPR2 | -
(No4) | 7.8468e-07 prot_Q9BQK8 [extracellular] + pmet_HMR_0598 [cytosol] → 1,2-diacylglycerol-LD-PE pool [cytosol] + Pi [cytosol] | several | - | LPIN3 | -
(No5) | 7.8468e-07 prot_Q14693 [extracellular] + pmet_HMR_0598 [cytosol] → 1,2-diacylglycerol-LD-PE pool [cytosol] + Pi [cytosol] | several | - | LPIN1 | -
(No6) | 7.8468e-07 prot_Q8NEB5 [extracellular] + pmet_HMR_0598 [cytosol] → 1,2-diacylglycerol-LD-PE pool [cytosol] + Pi [cytosol] | several | - | PLPP5 | -
(No7) | 7.8468e-07 prot_Q5VZY2 [extracellular] + pmet_HMR_0598 [cytosol] → 1,2-diacylglycerol-LD-PE pool [cytosol] + Pi [cytosol] | several | - | PLPP4 | -
(No2) | 0.00029869 prot_Q8IV08 [extracellular] + pmet_HMR_0642 [cytosol] → ethanolamine [cytosol] + H+ [cytosol] + phosphatidate-LD-PE pool [cytosol] | several | - | PLD3 | -
(No3) | 0.00029869 prot_O14939 [extracellular] + pmet_HMR_0642 [cytosol] → ethanolamine [cytosol] + H+ [cytosol] + phosphatidate-LD-PE pool [cytosol] | several | - | PLD2 | -
(arm) | H2O + PE-LD pool → pmet_HMR_0643 | cytosol | - | PLA2G4C or PLA2G12A or PLAAT3 or PLA2G6 or PLA2G4B | -
(No1) | 1.3275e-08 prot_Q9UP65 [extracellular] + pmet_HMR_0643 [cytosol] → 1-acyl-PE pool [cytosol] + H+ [cytosol] + fatty acid pool [cytosol] | several | - | PLA2G4C | -
(arm) | 1-acyl-PE pool + acyl-CoA pool → pmet_HMR_0644 | cytosol | - | LPCAT2 or LPCAT3 or LPCAT1 or LPCAT4 | -
(No1) | 0.00038389 prot_Q7L5N7 [extracellular] + pmet_HMR_0644 [cytosol] → CoA [cytosol] + PE-LD pool [cytosol] | several | - | LPCAT2 | -
(No1) | PE-LD pool [cytosol] + SAM [cytosol] + 9.7012e-06 prot_Q9UBM1 [extracellular] → H+ [cytosol] + PE-NME-LD pool [cytosol] + SAH [cytosol] | several | - | PEMT | -
(No1) | PE-NME-LD pool [cytosol] + SAM [cytosol] + 9.7012e-06 prot_Q9UBM1 [extracellular] → H+ [cytosol] + PPE-NME2-LD pool [cytosol] + SAH [cytosol] | several | - | PEMT | -
(No1) | PPE-NME2-LD pool [cytosol] + SAM [cytosol] + 9.7012e-06 prot_Q9UBM1 [extracellular] → H+ [cytosol] + PC-LD pool [cytosol] + SAH [cytosol] | several | - | PEMT | -
(arm) | H2O + PC-LD pool → pmet_HMR_0629 | cytosol | - | PLD1 or PLD3 or PLD2 or PLD6 | -
(No1) | pmet_HMR_0629 [cytosol] + 0.00029869 prot_Q13393 [extracellular] → choline [cytosol] + H+ [cytosol] + phosphatidate-LD-PC pool [cytosol] | several | - | PLD1 | -
(No2) | pmet_HMR_0629 [cytosol] + 0.00029869 prot_Q8IV08 [extracellular] → choline [cytosol] + H+ [cytosol] + phosphatidate-LD-PC pool [cytosol] | several | - | PLD3 | -
(No3) | pmet_HMR_0629 [cytosol] + 0.00029869 prot_O14939 [extracellular] → choline [cytosol] + H+ [cytosol] + phosphatidate-LD-PC pool [cytosol] | several | - | PLD2 | -
(No4) | pmet_HMR_0629 [cytosol] + 2.2011e-08 prot_Q8N2A8 [extracellular] → choline [cytosol] + H+ [cytosol] + phosphatidate-LD-PC pool [cytosol] | several | - | PLD6 | -
(arm) | H2O + PC-LD pool → pmet_HMR_0630 | cytosol | - | PLA2G4C or PLA2G12A or PLAAT3 or PLA2G6 or PLA2G4B | -
(No1) | 1.3275e-08 prot_Q9UP65 [extracellular] + pmet_HMR_0630 [cytosol] → 2-lysolecithin pool [cytosol] + H+ [cytosol] + fatty acid pool [cytosol] | several | - | PLA2G4C | -
(arm) | 2-lysolecithin pool + acyl-CoA pool → pmet_HMR_0632 | cytosol | - | LPCAT2 or LPCAT3 or LPCAT1 or LPCAT4 | -
(No1) | 0.00038389 prot_Q7L5N7 [extracellular] + pmet_HMR_0632 [cytosol] → CoA [cytosol] + PC-LD pool [cytosol] | several | - | LPCAT2 | -
(No1) | cholesterol [cytosol] + PC-LD pool [cytosol] + 3.3102e-06 prot_P04180 [extracellular] → 2-lysolecithin pool [cytosol] + cholesterol-ester pool [cytosol] | several | - | LCAT | -
(arm) | 2-lysolecithin pool + H2O → pmet_HMR_0633 | cytosol | - | LYPLA2 or PNPLA6 or PLA2G15 or LYPLA1 or PNPLA8 or CLCF1 | -
(No1) | pmet_HMR_0633 [cytosol] + 1.5964e-07 prot_O95372 [extracellular] → H+ [cytosol] + sn-glycerol-3-PC [cytosol] + fatty acid pool [cytosol] | several | - | LYPLA2 | -
(No1) | H2O [cytosol] + sn-glycerol-3-PC [cytosol] + 1.2626e-06 prot_Q9NPB8 [extracellular] → choline [cytosol] + H+ [cytosol] + sn-glycerol-3-phosphate [cytosol] | several | - | GPCPD1 | -
Glycerophosphocholine Phosphodiesterase (No1) | H2O [cytosol] + sn-glycerol-3-PC [cytosol] + 1.2626e-06 prot_Q9NPB8 [extracellular] → choline [cytosol] + H+ [cytosol] + Glycerol 2-Phosphate [cytosol] | several | - | GPCPD1 | -
(No2) | pmet_HMR_0633 [cytosol] + 4.6962e-06 prot_Q8IY17 [extracellular] → H+ [cytosol] + sn-glycerol-3-PC [cytosol] + fatty acid pool [cytosol] | several | - | PNPLA6 | -
(No3) | 1.4172e-07 prot_Q8NCC3 [extracellular] + pmet_HMR_0633 [cytosol] → H+ [cytosol] + sn-glycerol-3-PC [cytosol] + fatty acid pool [cytosol] | several | - | PLA2G15 | -
(No4) | pmet_HMR_0633 [cytosol] + 1.5964e-07 prot_O75608 [extracellular] → H+ [cytosol] + sn-glycerol-3-PC [cytosol] + fatty acid pool [cytosol] | several | - | LYPLA1 | -
(No5) | pmet_HMR_0633 [cytosol] + 4.6962e-06 prot_Q9NP80 [extracellular] → H+ [cytosol] + sn-glycerol-3-PC [cytosol] + fatty acid pool [cytosol] | several | - | PNPLA8 | -
(No6) | pmet_HMR_0633 [cytosol] + 4.6962e-06 prot_Q9UBD9 [extracellular] → H+ [cytosol] + sn-glycerol-3-PC [cytosol] + fatty acid pool [cytosol] | several | - | CLCF1 | -
(No2) | 0.00038389 prot_Q6P1A2 [extracellular] + pmet_HMR_0632 [cytosol] → CoA [cytosol] + PC-LD pool [cytosol] | several | - | LPCAT3 | -
(No3) | 0.00038389 prot_Q8NF37 [extracellular] + pmet_HMR_0632 [cytosol] → CoA [cytosol] + PC-LD pool [cytosol] | several | - | LPCAT1 | -
(No4) | 0.00038389 prot_Q643R3 [extracellular] + pmet_HMR_0632 [cytosol] → CoA [cytosol] + PC-LD pool [cytosol] | several | - | LPCAT4 | -
(No2) | 1.3275e-08 prot_Q9BZM1 [extracellular] + pmet_HMR_0630 [cytosol] → 2-lysolecithin pool [cytosol] + H+ [cytosol] + fatty acid pool [cytosol] | several | - | PLA2G12A | -
(No3) | 0.00025253 prot_P53816 [extracellular] + pmet_HMR_0630 [cytosol] → 2-lysolecithin pool [cytosol] + H+ [cytosol] + fatty acid pool [cytosol] | several | - | PLAAT3 | -
(No4) | 1.3275e-08 prot_O60733 [extracellular] + pmet_HMR_0630 [cytosol] → 2-lysolecithin pool [cytosol] + H+ [cytosol] + fatty acid pool [cytosol] | several | - | PLA2G6 | -
(No5) | 1.3275e-08 prot_P0C869 [extracellular] + pmet_HMR_0630 [cytosol] → 2-lysolecithin pool [cytosol] + H+ [cytosol] + fatty acid pool [cytosol] | several | - | PLA2G4B | -
(No2) | 0.00038389 prot_Q6P1A2 [extracellular] + pmet_HMR_0644 [cytosol] → CoA [cytosol] + PE-LD pool [cytosol] | several | - | LPCAT3 | -

Subsystem: Glycerophospholipid metabolism